AGORA2 Comamonas testosteroni KF 1: Vitamin B12 metabolism
Organism: Comamonas testosteroni KF 1
28 reactions and 19 genes.

reaction | equation | compartment | EC | gene rule | PMID
Cobinamide adenyltransferase | ATP + Cobinamide + H+ <-> Adenosyl cobinamide + triphosphate(5-) | cytosol | 2.5.1.17 | CTESDRAFT_RS14940 | -
Adenosyl cobinamide kinase | Adenosyl cobinamide + ATP -> Adenosyl cobinamide phosphate + ADP + H+ | cytosol | 2.7.1.156 | CTESDRAFT_RS14960 | -
Adenosyl cobinamide phosphate guanyltransferase | Adenosyl cobinamide phosphate + GTP + H+ -> Adenosine-GDP-cobinamide + Diphosphate | cytosol | 2.7.1.156 | CTESDRAFT_RS14960 | -
Adenosylcobalamin 5-phosphate synthase | Adenosine-GDP-cobinamide + N1-(alpha-D-ribosyl)-5,6-dimethylbenzimidazole -> Adenosylcobalamin + GMP + H+ | cytosol | 3.1.3.73 | CTESDRAFT_RS22140 | -
Adenosyl cobinamide kinase (GTP) | Adenosyl cobinamide + GTP -> Adenosyl cobinamide phosphate + GDP + H+ | cytosol | 2.7.1.156 | CTESDRAFT_RS14960 | -
cobaltochelatase | ATP + Co2+ + H2O + Hydrogenobyrinate a,c diamide -> ADP + Cob(II)yrinate a,c diamide + 3 H+ + phosphate | cytosol | 6.6.1.2 | CTESDRAFT_RS03905 or CTESDRAFT_RS03910 | -
cob(II)yrinic acid a,c-diamide reductase | 2 Cob(II)yrinate a,c diamide + NADH -> 2 Cob(I)yrinate a,c diamide + H+ + NAD+ | cytosol | 1.16.8.1 | CTESDRAFT_RS14935 | -
cob(I)yrinic acid a,c-diamide adenosyltransferase | ATP + Cob(I)yrinate a,c diamide + H+ -> Adenosyl cobyrinate diamide + triphosphate(5-) | cytosol | 2.5.1.17 | CTESDRAFT_RS14940 | -
adenosylcobyric acid synthase (glutamine-hydrolysing) | Adenosyl cobyrinate diamide + 4 ATP + 4 L-glutamine + 4 H2O -> adenosyl-cobyric acid + 4 ADP + 4 L-glutamate + 4 H+ + 4 phosphate | cytosol | 6.3.5.10 | CTESDRAFT_RS14910 | -
adenosylcobinamide-phosphate synthase | adenosyl-cobyric acid + 1-Aminopropan-2-ol + ATP -> Adenosyl cobinamide + ADP + H+ + phosphate | cytosol | 6.3.1.10 | CTESDRAFT_RS14930 | -
adenosylcobinamide-phosphate synthase | adenosyl-cobyric acid + D-1-Aminopropan-2-ol O-phosphate + ATP -> Adenosyl cobinamide phosphate + ADP + H+ + phosphate | cytosol | 6.3.1.10 | CTESDRAFT_RS14930 | -
precorrin-2 C20-methyltransferase | S-Adenosyl-L-methionine + cobalt-precorrin 2 -> S-Adenosyl-L-homocysteine + cobalt-precorrin 3 + H+ | cytosol | 2.1.1.130 | CTESDRAFT_RS14115 | -
S adenosyl L methionine precorrin 1 C methyltransferase | S-Adenosyl-L-methionine + Precorrin 1 <-> S-Adenosyl-L-homocysteine + dihydrosirohydrochlorin | cytosol | - | CTESDRAFT_RS22335 or CTESDRAFT_RS05855 | -
S adenosyl L methionine uroporphyrinogen III C methyltransferase | S-Adenosyl-L-methionine + Uroporphyrinogen III <-> S-Adenosyl-L-homocysteine + H+ + Precorrin 1 | cytosol | - | CTESDRAFT_RS05855 or CTESDRAFT_RS22335 | -
precorrin-2 C20-methyltransferase | S-Adenosyl-L-methionine + dihydrosirohydrochlorin -> S-Adenosyl-L-homocysteine + H+ + Precorrin 3 A | cytosol | 2.1.1.130 | CTESDRAFT_RS14115 | -
Cobalamin biosynthesis protein CobG | H+ + 0.5 O2 + Precorrin 3 A -> Precorrin 3B | cytosol | 1.14.13.83 | CTESDRAFT_RS14105 | -
precorrin-3B C17-methyltransferase | S-Adenosyl-L-methionine + Precorrin 3B -> S-Adenosyl-L-homocysteine + 3 H+ + Precorrin 4 | cytosol | 2.1.1.131 | CTESDRAFT_RS14120 | -
precorrin-4 C11-methyltransferase | S-Adenosyl-L-methionine + Precorrin 4 -> S-Adenosyl-L-homocysteine + H+ + Precorrin 5 | cytosol | 2.1.1.133 | CTESDRAFT_RS14140 | -
Precorrin 5 <=> Precorrin 6X | S-Adenosyl-L-methionine + H2O + Precorrin 5 -> Acetate + S-Adenosyl-L-homocysteine + H+ + Precorrin 6A | cytosol | 2.1.1.152 | CTESDRAFT_RS14145 | -
sirohydrochlorin dehydrogenase (NAD) | dihydrosirohydrochlorin + NAD+ -> H+ + NADH + sirohydrochlorin | cytosol | 1.3.1.76, 2.1.1.107 | - | -
sirohydrochlorin ferrochelatase | Fe2+ + sirohydrochlorin -> 3 H+ + Siroheme | cytosol | 2.1.1.107, 1.3.1.76, 4.99.1.4 | - | -
precorrin-3B C17-methyltransferase | S-Adenosyl-L-methionine + cobalt-precorrin 3 -> S-Adenosyl-L-homocysteine + cobalt-precorrin 4 | cytosol | 2.1.1.131 | CTESDRAFT_RS14120 | -
precorrin-4 C11-methyltransferase | S-Adenosyl-L-methionine + cobalt-precorrin 4 -> S-Adenosyl-L-homocysteine + cobalt-precorrin 5 + H+ | cytosol | 2.1.1.133 | CTESDRAFT_RS14140 | -
precorrin-8X methylmutase | cobalt-precorrin 8 <-> Cobyrinate | cytosol | 5.4.1.2 | CTESDRAFT_RS14110 | -
Oxygen Independent coproporphyrinogen-III oxidase | 2 S-Adenosyl-L-methionine + Coproporphyrinogen III -> 2 CO2 + 2 5-Deoxyadenosine + 2 L-methionine + Protoporphyrinogen IX | cytosol | 1.3.99.22 | CTESDRAFT_RS15075 | -
precorrin-8X methylmutase | H+ + Precorrin 8 -> Hydrogenobyrinate | cytosol | 5.4.1.2 | CTESDRAFT_RS14110 | -
alpha-ribazole 5-phosphate phosphatase | N1-(5-Phospho-alpha-D-ribosyl)-5,6-dimethylbenzimidazole + H2O -> phosphate + N1-(alpha-D-ribosyl)-5,6-dimethylbenzimidazole | cytosol | 3.1.3.- | CTESDRAFT_RS22145 | -
threonine-phosphate decarboxylase | H+ + L-Threonine O-3-phosphate -> D-1-Aminopropan-2-ol O-phosphate + CO2 | cytosol | 4.1.1.81 | CTESDRAFT_RS14925 | -

Genes: CTESDRAFT_RS14960, CTESDRAFT_RS14930, CTESDRAFT_RS14910, CTESDRAFT_RS22140, CTESDRAFT_RS14940, CTESDRAFT_RS03905, CTESDRAFT_RS03910, CTESDRAFT_RS14115, CTESDRAFT_RS14120, CTESDRAFT_RS14140, CTESDRAFT_RS14110, CTESDRAFT_RS15075, CTESDRAFT_RS14935, CTESDRAFT_RS22335, CTESDRAFT_RS05855, CTESDRAFT_RS14105, CTESDRAFT_RS14145, CTESDRAFT_RS22145, CTESDRAFT_RS14925